A KEGG organism pathway
Organism: Listeria monocytogenes NE dc2014 (Prokaryotes > Bacteria > Bacilli > Listeria)
Projected from a reference pathway through KEGG orthologs, so not all of it need apply to this organism.

[Reactions]
* 3-Oxohexanoyl-CoA <=> Butanoyl-CoA + Acetyl-CoA. Acetyl-CoA + Butanoyl-CoA <=> CoA + 3-Oxohexanoyl-CoA (R01177, EC 2.3.1.9). Catalysed by acetyl-CoA C-acetyltransferase: CQ02_07265.
* Acetoacetyl-CoA <=> Acetyl-CoA. 2 Acetyl-CoA <=> CoA + Acetoacetyl-CoA (R00238, EC 2.3.1.9). Catalysed by acetyl-CoA C-acetyltransferase: CQ02_07265.
* Primary alcohol <=> Aldehyde. Primary alcohol + NAD+ <=> Aldehyde + NADH + H+ (R00623, EC 1.1.1.1). Catalysed by acetaldehyde dehydrogenase / alcohol dehydrogenase: CQ02_08365.

The pathway described above: Fatty acid degradation - Listeria monocytogenes NE dc2014
KEGG pathway lmok00071
Class: Metabolism > Lipid metabolism
